MetaCyc:UDP-alpha-D-glucose biosynthesis in an organism or community that the file does not name
Subsystem of Model Exported from COBRA Toolbox (emilpaulitz/PCM), a genome-scale metabolic model of an organism or community that the file does not name. It holds 3 reactions and 2 genes.

1. Phosphoglucomutase (PGM_h), EC 5.4.2.2
   beta-D-glucose 6-phosphate <=> Glucose 1-phosphate  (chloroplast)
   Genes: ATAre_2_5G50170

2. alpha-D-glucose 1,6-phosphomutase (R08639), EC 5.4.2.2
   2 H+, proton + Glucose 1-phosphate <=> D-Glucose 6-phosphate  (chloroplast)
   Genes: ATAre_2_5G50170

3. UDPG pyrophosphorylase (UGPase_h), EC 2.7.7.9
   Uridine triphosphate + H+, proton + Glucose 1-phosphate <=> Diphosphate, Pyrophosphate + UDP-Glucose  (chloroplast)
   Genes: ATAre_2_3G51170

Genes: ATAre_2_5G50170, ATAre_2_3G51170